AGORA2 Escherichia fergusonii ECD227: Terpenoid backbone biosynthesis
Organism: Escherichia fergusonii ECD227
15 reactions and 9 genes.

reaction | equation | compartment | EC | gene rule | PMID
DXPS: 1-deoxy-D-xylulose 5-phosphate synthase | Glyceraldehyde 3-phosphate + proton + Pyruvate => Carbon dioxide + 1-deoxy-D-xylulose 5-phosphate | cytosol | 4.1.3.37 | 981367.3.2627.peg | -
DXPRIr: 1-deoxy-D-xylulose reductoisomerase, reversible | 1-deoxy-D-xylulose 5-phosphate + proton + Nicotinamide adenine dinucleotide phosphate - reduced <=> 2-C-methyl-D-erythritol 4-phosphate + Nicotinamide adenine dinucleotide phosphate | cytosol | 1.1.1.267 | ECD227_RS19690 | -
MEPCT: 2-C-methyl-D-erythritol 4-phosphate cytidylyltransferase | 2-C-methyl-D-erythritol 4-phosphate + CTP + proton => 4-(cytidine 5-diphospho)-2-C-methyl-D-erythritol + Diphosphate | cytosol | 2.7.7.60 | ECD227_RS19210 | -
CDPMEK: 4-(cytidine 5-diphospho)-2-C-methyl-D-erythritol kinase | 4-(cytidine 5-diphospho)-2-C-methyl-D-erythritol + ATP => 2-phospho-4-(cytidine 5-diphospho)-2-C-methyl-D-erythritol + ADP + proton | cytosol | 2.7.1.148 | ECD227_RS12855 | -
MECDPS: 2-C-methyl-D-erythritol 2,4-cyclodiphosphate synthase | 2-phospho-4-(cytidine 5-diphospho)-2-C-methyl-D-erythritol => 2-C-methyl-D-erythritol 2,4-cyclodiphosphate + CMP | cytosol | 4.6.1.12 | ECD227_RS19205 | -
MECDPDH2: 2C-methyl-D-erythritol 2,4 cyclodiphosphate dehydratase | 2-C-methyl-D-erythritol 2,4-cyclodiphosphate + Nicotinamide adenine dinucleotide - reduced => 1-hydroxy-2-methyl-2-(E)-butenyl 4-diphosphate + Water + Nicotinamide adenine dinucleotide | cytosol | 1.17.7.1 | ECD227_RS18000 | -
DMPPS: 1-hydroxy-2-methyl-2-(E)-butenyl 4-diphosphate reductase (dmpp) | 1-hydroxy-2-methyl-2-(E)-butenyl 4-diphosphate + proton + Nicotinamide adenine dinucleotide - reduced => Dimethylallyl diphosphate + Water + Nicotinamide adenine dinucleotide | cytosol | 1.17.1.2 | ECD227_RS20470 | -
DMPPS2r: 4-hydroxy-3-methylbut-2-enyl diphosphate reductase (NADP), reversible | 1-hydroxy-2-methyl-2-(E)-butenyl 4-diphosphate + proton + Nicotinamide adenine dinucleotide phosphate - reduced <=> Dimethylallyl diphosphate + Water + Nicotinamide adenine dinucleotide phosphate | cytosol | 1.17.1.2 | ECD227_RS20470 | -
IPDPS: 1-hydroxy-2-methyl-2-(E)-butenyl 4-diphosphate reductase (ipdp) | 1-hydroxy-2-methyl-2-(E)-butenyl 4-diphosphate + proton + Nicotinamide adenine dinucleotide - reduced => Water + Isopentenyl diphosphate + Nicotinamide adenine dinucleotide | cytosol | 1.17.1.2 | ECD227_RS20470 | -
GGTT: geranylgeranyltranstransferase | 2-trans,6-trans,10-trans-geranylgeranyl diphosphate(3-) + Isopentenyl diphosphate => all-trans-Pentaprenyl diphosphate + Diphosphate | cytosol | 2.5.1.81 | ECD227_RS06760 | -
PPTT: trans-pentaprenyltranstransferase | Isopentenyl diphosphate + all-trans-Pentaprenyl diphosphate => all-trans-Hexaprenyl diphosphate + Diphosphate | cytosol | 2.5.1.90 | ECD227_RS06760 | -
HEXTT: trans-hexaprenyltranstransferase | all-trans-Hexaprenyl diphosphate + Isopentenyl diphosphate => all-trans-Heptaprenyl diphosphate + Diphosphate | cytosol | 2.5.1.30 | ECD227_RS06760 | -
HETT: all-trans-Heptaprenyltransferase | all-trans-Heptaprenyl diphosphate + Isopentenyl diphosphate => all-trans-Octaprenyl diphosphate + Diphosphate | cytosol | 2.5.1.90 | ECD227_RS06760 | -
IPDPS2: isopentenyl-diphosphateNAD(P)+ oxidoreductase | 1-hydroxy-2-methyl-2-(E)-butenyl 4-diphosphate + proton + Nicotinamide adenine dinucleotide phosphate - reduced => Water + Isopentenyl diphosphate + Nicotinamide adenine dinucleotide phosphate | cytosol | 1.17.1.2 | ECD227_RS20470 | -
SDPNPT: solanesyl-diphosphate:4-hydroxybenzoate nonaprenyltransferase | 4-hydroxybenzoate + all-trans-Nonaprenyl diphosphate; solanesyl diphosphate <=> Nonaprenyl-4-hydroxybenzoate + Diphosphate | cytosol | - | ECD227_RS02595 | -